2702.174 (emmamglass/bacterialvaginosis_interactions): Glycine, serine and threonine metabolism
Organism: Gardnerella vaginalis
12 reactions and 13 genes.
The model file names no subsystems; reactions are grouped by the subsystem or pathway that their identifiers have in BiGG, VMH, KEGG or MetaCyc, so a group may be only a fragment of its pathway.
Identifiers like gvg:HMPREF0421_20042 are KEGG genes, often of other species, which seem to stand in for this genome's matching genes.

1. Aspartate Kinase (rxn27724_c), EC 2.7.2.4
   ATP + L-Aspartate ⇌ 4-Phospho-L-aspartate + ADP  (cytosol)
   Genes: gvg:HMPREF0421_20042 or blo:BL0493

2. Aspartate-Semialdehyde Dehydrogenase (rxn33374_c), EC 1.2.1.11
   NADPH + H+ + 4-Phospho-L-aspartate ⇌ NADP + Phosphate + L-Aspartate4-semialdehyde  (cytosol)
   Genes: kci:CKCE_0405 or gva:HMPREF0424_0130

3. Homoserine Dehydrogenase (rxn27933_c), EC 1.1.1.3
   NAD + L-Homoserine ⇌ L-Aspartate4-semialdehyde + NADH + H+  (cytosol)
   Genes: gva:HMPREF0424_1231

4. Homoserine Dehydrogenase (rxn27932_c), EC 1.1.1.3
   NADP + L-Homoserine ⇌ NADPH + H+ + L-Aspartate4-semialdehyde  (cytosol)
   Genes: gva:HMPREF0424_1231

5. R09800 (rxn16641_c), EC 3.5.4.44
   Ectoine + H2O ⇌ (2S)-2-acetamido-4-aminobutanoate  (cytosol)
   Genes: rsq:Rsph17025_3177

6. ATP:L-homoserine O-phosphotransferase (rxn38153_c), EC 2.7.1.39
   ATP + L-Homoserine → ADP + H+ + O-Phospho-L-homoserine  (cytosol)
   Genes: gva:HMPREF0424_1230

7. O-Phospho-L-homoserine phospho-lyase (adding water) (rxn31088_c), EC 4.2.3.1, 4.2.99.2
   O-Phospho-L-homoserine + H2O → L-Threonine + Phosphate  (cytosol)
   Genes: gva:HMPREF0424_1019

8. Creatine amidinohydrolase (rxn01142_c), EC 3.5.3.3
   Creatine + H2O → Urea + Sarcosine  (cytosol)
   Genes: bph:Bphy_6284

9. L-O-Phosphoserine phosphohydrolase (rxn30983_c), EC 3.1.3.3
   phosphoserine + H2O → Phosphate + L-Serine  (cytosol)
   Genes: gva:HMPREF0424_0898

10. Tryptophan Synthase (rxn33994_c), EC 4.2.1.20
   L-Serine + Indoleglycerol phosphate ⇌ H2O + L-Tryptophan + Glyceraldehyde3-phosphate  (cytosol)
   Genes: gva:HMPREF0424_1349

11. 5,10-Methylenetetrahydrofolate:glycine hydroxymethyltransferase (rxn38130_c), EC 2.1.2.1
   L-Serine + Tetrahydrofolate ⇌ H2O + Glycine + 5-10-Methylenetetrahydrofolate  (cytosol)
   Genes: emt:CPZ25_004365

12. L-Serine Ammonia-Lyase (rxn32961_c), EC 4.2.1.13, 4.3.1.17, 4.3.1.19
   L-Serine → NH3 + Pyruvate  (cytosol)
   Genes: gva:HMPREF0424_0569